AGORA2 Escherichia coli 95 0941: Reactions with no subsystem
Organism: Escherichia coli 95 0941
41 reactions and 19 genes.

- ADP [cytosol] + 4 H+ [periplasm] + phosphate [cytosol] => ATP [cytosol] + H2O [cytosol] + 3 H+ [cytosol]. ATP synthase (four protons for one ATP), periplasmatic, no gene assigned.
- 2 H+ [cytosol] + 0.5 O2 [cytosol] + Ubiquinol-8 [cytosol] => H2O [cytosol] + 2 H+ [periplasm] + Ubiquinone-8 [cytosol]. cytochrome oxidase bd (ubiquinol-8: 2 protons), periplasmatic, no gene assigned.
- Formate [cytosol] + 3 H+ [cytosol] + Ubiquinone-8 [cytosol] => CO2 [cytosol] + 2 H+ [periplasm] + Ubiquinol-8 [cytosol]. formate dehydrogenase (quinone-8: 2 protons), periplasmatic, no gene assigned.
- Reduced FMN + Isethionic acid + O2 => FMN + glycolaldehyde + H2O + H+ + Sulfite in the cytosol. FMNH2-dependent monooxygenase (EC 1.14.14.5), encoded by EC950941_RS0111225 or WP_000055996.1.
- Reduced FMN + methanesulfonate + O2 => formaldehyde + FMN + H2O + H+ + Sulfite in the cytosol. FMNH2-dependent monooxygenase (methanesulfonate) (EC 1.14.14.34, 1.14.14.5, 1.14.14.), encoded by EC950941_RS0111225 or WP_000055996.1.
- ethanesulfonate + Reduced FMN + O2 => Acetaldehyde + FMN + H2O + H+ + Sulfite in the cytosol. FMNH2-dependent monooxygenase (ethanesulfonate), encoded by WP_000055996.1 or EC950941_RS0111225.
- butanesulfonate + Reduced FMN + O2 => Butanal + FMN + H2O + H+ + Sulfite in the cytosol. FMNH2-dependent monooxygenase (butanesulfonate) (EC 1.14.14.5), encoded by EC950941_RS0111225 or WP_000055996.1.
- Reduced FMN + hexanesulfonate + O2 => FMN + H2O + H+ + hexanal + Sulfite in the cytosol. FMN-dependent monooxygenase (hexanesulfonate), encoded by EC950941_RS0111225 or WP_000055996.1.
- Reduced FMN + O2 + sulfoacetate => FMN + glyoxylate + H2O + H+ + Sulfite in the cytosol. FMNH2-dependent monooxygenase (sulfoacetate), encoded by EC950941_RS0111225 or WP_000055996.1.
- 2 Fe2+ + H+ + NAD+ <=> 2 Fe3+ + NADH in the cytosol. Fe2 NAD oxidoreductase, encoded by EC950941_RS0110390.
- 0.0030965 10-Formyltetrahydrofolate + 0.0030965 2-Demethylmenaquinone 8 + 0.0030965 5-Methyltetrahydrofolate + 0.0030965 acyl carrier protein + 0.025011 Peptidoglycan polymer (n subunits) + 0.0030965 Adenosylcobalamin + 0.42793 L-alanine + 0.0030965 S-Adenosyl-L-methionine + 0.2467 L-arginine + 0.20083 L-asparagine + 0.20083 L-aspartate + 40.1102 ATP + 0.0030965 calcium(2+) + 0.0030965 Chloride + 0.010648 cardiolipin (tetraoctadecanoyl, n-C18:0) + 0.010648 cardiolipin (14-methyl-hexadecanoyl, anteiso-C17) + 0.010648 cardiolipin (15-methyl-hexadecanoyl, iso-C17) + 0.0030965 CoA + 0.0030965 Co2+ + 0.025011 core oligosaccharide lipid A + 0.084104 CTP + 0.0030965 Cu2+ + 0.076147 L-cysteine + 0.015732 dATP + 0.016309 dCTP + 0.016309 dGTP + DNA replication + 0.02504 dTDP-L-rhamnose + 0.015732 dTTP + 0.0030965 FAD + 0.0030965 Fe2+ + 0.0030965 Fe3+ + 0.21909 L-glutamine + 0.21909 L-glutamate + 0.50987 Glycine + 0.0030965 Reduced glutathione + 0.13541 GTP + 35.5403 H2O + 0.079264 L-histidine + 0.2418 L-isoleucine + 0.0030965 potassium + 0.02504 KDO(2)-lipid IV(A) with laurate + 0.37539 L-leucine + 0.28544 L-lysine + 0.1278 L-methionine + 0.0030965 magnesium + 0.0030965 Mn2+ + 0.0030965 Menaquinone 8 + 0.0030965 NAD+ + 0.0030965 NADP+ + 0.010648 phosphatidylethanolamine (dioctadecanoyl, n-C18:0) + 0.010648 Phosphatidylethanolamine (14-methyl-hexadecanoyl, anteiso-C17) + 0.010648 Phosphatidylethanolamine (15-methyl-hexadecanoyl, iso-C17) + 0.010648 Phosphatidylglycerol (dioctadecanoyl, n-C18:0) + 0.010648 Phosphatidylglycerol (14-methyl-hexadecanoyl, anteiso-C17) + 0.010648 Phosphatidylglycerol (15-methyl-hexadecanoyl, iso-C17) + 0.15452 L-phenylalanine + 0.0030965 Protoheme + 0.18435 L-proline + Protein biosynthesis + 0.0030965 Putrescine + 0.0030965 Pyridoxal 5-phosphate + 0.0030965 Ubiquinone-8 + 0.0030965 Riboflavin + RNA transcription + 0.17946 L-serine + 0.0030965 Siroheme + 0.0030965 sulfate + 0.0030965 Spermidine + 0.0030965 5,6,7,8-Tetrahydrofolate + 0.0030965 Thiamine diphosphate + 0.21107 L-threonine + 0.047202 L-tryptophan + 0.12068 L-tyrosine + 0.025011 Undecaprenyl diphosphate + 0.090832 UTP + 0.35223 L-valine + 0.0030965 Zinc => 0.025011 Peptidoglycan polymer (n-1 subunits) + 40 ADP + 0.0030965 apoprotein + Produced biomass + 0.0030965 Cobinamide + 0.0030965 5,6-Dimethylbenzimidazole + 40 H+ + 39.9969 phosphate + 0.4846 Diphosphate in the cytosol. bio1, no gene assigned.
- H+ + NADH + Riboflavin => NAD+ + Reduced riboflavin in the cytosol. flavin reductase (NAD) (EC 1.5.1.36, 1.5.1.41), encoded by EC950941_RS0109015.
- Reduced ferredoxin + NADP+ => Oxidized ferredoxin + H+ + NADPH in the cytosol. frdo (EC 1.18.1.2), encoded by EC950941_RS0103640 or WP_001287034.1 or WP_000796320.1.
- Reduced ferredoxin => Oxidized ferredoxin + Hydrogen in the cytosol. hydrogen:ferredoxin oxidoreductase (EC 1.12.7.2), no gene assigned.
- Hydrogen [cytosol] + 2 H+ [cytosol] + Ubiquinone-8 [cytosol] => 2 H+ [periplasm] + Ubiquinol-8 [cytosol]. hydrogenase (ubiquinone-8: 2 protons), periplasmatic, no gene assigned.
- Hydrogen [cytosol] + 2 H+ [cytosol] + Menaquinone 8 [cytosol] => 2 H+ [periplasm] + Menaquinol 8 [cytosol]. Hydrogenase (menaquinone8: 2 protons), periplasmatic, no gene assigned.
- 4 H+ [cytosol] + Menaquinol 8 [cytosol] + 0.5 O2 [cytosol] => H2O [cytosol] + 4 H+ [periplasm] + Menaquinone 8 [cytosol]. Cytochrome oxidase, proton pump (Menaquinol), periplasmatic, no gene assigned.
- H+ + Menaquinone 8 + NADH => Menaquinol 8 + NAD+ in the cytosol. NADH dehydrogenase (menaquinone-8 & 0 protons) (EC 1.6.5.3), encoded by WP_000211045.1 or EC950941_RS0112075.
- 2 H+ [cytosol] + Menaquinol 8 [cytosol] + 0.5 O2 [cytosol] => H2O [cytosol] + 2 H+ [periplasm] + Menaquinone 8 [cytosol]. cytochrome oxidase bd (menaquinol-8: 2 protons), periplasmatic, no gene assigned.
- Dimethyl sulfoxide + Menaquinol 8 => Dimethyl sulfide + H2O + Menaquinone 8 in the cytosol. Dimethyl sulfoxide reductase (Menaquinol 8) (EC 1.8.5.3), encoded by EC950941_RS0111015 and EC950941_RS0111020 and EC950941_RS0111025.
- Dimethyl sulfoxide [periplasm] + Menaquinol 8 [cytosol] => Dimethyl sulfide [periplasm] + H2O [periplasm] + Menaquinone 8 [cytosol]. Dimethyl sulfoxide reductase (Menaquinol), periplasmatic, no gene assigned.
- 2 H+ [periplasm] + 3 Menaquinol 8 [cytosol] + Nitrite [periplasm] => 2 H2O [periplasm] + 3 Menaquinone 8 [cytosol] + Ammonium [periplasm]. Ammonia-forming cytochrome c nitrite reductase, periplasmic (Menaquinol), periplasmatic, no gene assigned.
- 2 H+ [cytosol] + Menaquinol 8 [cytosol] + Nitrate [cytosol] => H2O [cytosol] + 2 H+ [periplasm] + Menaquinone 8 [cytosol] + Nitrite [cytosol]. Nitrate reductase (Menaquinol-8), periplasmatic, no gene assigned.
- 5 H+ + 3 NADH + Nitrite => 2 H2O + 3 NAD+ + Ammonium in the cytosol. nitrite Reductase (NADH) (EC 1.7.1.15), encoded by 869674.3.89_51.peg.
- 5 H+ + 3 NADPH + Nitrite => 2 H2O + 3 NADP+ + Ammonium in the cytosol. Nitrite reductase (NADP) (EC 1.7.1.4), encoded by 869674.3.89_51.peg.
- 6 Ferricytochrome c + 2 H2O + Ammonium <=> 6 Ferrocytochrome C + 8 H+ + Nitrite in the cytosol. Cytochrome c nitrite reductase (EC 1.7.2.2), encoded by EC950941_RS0104445.
- Menaquinol 8 [cytosol] + Nitrate [periplasm] => H2O [periplasm] + Menaquinone 8 [cytosol] + Nitrite [periplasm]. Respiratory nitrate reductase, periplasmic (Menaquinol), periplasmatic, no gene assigned.
- 2 H+ [periplasm] + Nitrite [periplasm] + 3 Ubiquinol-8 [cytosol] => 2 H2O [periplasm] + Ammonium [periplasm] + 3 Ubiquinone-8 [cytosol]. Ammonia-forming cytochrome c nitrite reductase, periplasmic (Ubiquinol), periplasmatic, no gene assigned.
- H+ + Menaquinol 8 + Trimethylamine N-oxide => H2O + Menaquinone 8 + trimethylamine in the cytosol. Trimethylamine N-oxide reductase (menaquinol 8) (EC 1.6.6.9), encoded by EC950941_RS0111025 and EC950941_RS0111020 and EC950941_RS0111015.
- H+ [periplasm] + Menaquinol 8 [cytosol] + Trimethylamine N-oxide [periplasm] => H2O [periplasm] + Menaquinone 8 [cytosol] + trimethylamine [periplasm]. Trimethylamine N-oxide reductase menaquinol 8 (extracellular) irreversible, periplasmatic, no gene assigned.
- 2-Demethylmenaquinol 8 [cytosol] + H+ [periplasm] + Trimethylamine N-oxide [periplasm] <=> 2-Demethylmenaquinone 8 [cytosol] + H2O [periplasm] + trimethylamine [periplasm]. Trimethylamine N-oxide reductase demethylmenaquinol 8 (extracellular), periplasmatic, no gene assigned.
- 2-Demethylmenaquinone 8 + Hydrogen => 2-Demethylmenaquinol 8 in the cytosol. Hydrogenase (Demethylmenaquinone-8: 2 protons) (EC 1.12.99.6), encoded by (EC950941_RS0121545 or EC950941_RS0111410) and (EC950941_RS0111415 or EC950941_RS0121530).
- 2-Demethylmenaquinol 8 + Dimethyl sulfoxide => 2-Demethylmenaquinone 8 + Dimethyl sulfide + H2O in the cytosol. Dimethyl sulfoxide reductase (Demethylmenaquinol 8) (EC 1.8.5.3), encoded by EC950941_RS0111025 and EC950941_RS0111015 and EC950941_RS0111020.
- 2-Demethylmenaquinone 8 + H+ + NADH => 2-Demethylmenaquinol 8 + NAD+ in the cytosol. NADH dehydrogenase (demethylmenaquinone-8 & 0 protons) (EC 1.6.5.3), encoded by WP_000211045.1 or EC950941_RS0112075.
- 2-Demethylmenaquinol 8 [cytosol] + Dimethyl sulfoxide [periplasm] => 2-Demethylmenaquinone 8 [cytosol] + Dimethyl sulfide [periplasm] + H2O [periplasm]. Dimethyl sulfoxide reductase (2-demethylmenaquinone), periplasmatic, no gene assigned.
- 2-Demethylmenaquinol 8 + H+ + Trimethylamine N-oxide => 2-Demethylmenaquinone 8 + H2O + trimethylamine in the cytosol. Trimethylamine N-oxide reductase (demethylmenaquinol 8) (EC 1.6.6.9), encoded by EC950941_RS0111025 and EC950941_RS0111015 and EC950941_RS0111020.
- H+ + NADH + Ubiquinone-8 => NAD+ + Ubiquinol-8 in the cytosol. NADH dehydrogenase (ubiquinone-8 ) (EC 1.6.5.3), encoded by WP_000211045.1 or EC950941_RS0112075.
- 4.5 H+ [cytosol] + NADH [cytosol] + Ubiquinone-8 [cytosol] => 3.5 H+ [periplasm] + NAD+ [cytosol] + Ubiquinol-8 [cytosol]. NADH dehydrogenase (ubiquinone-8 & 3.5 protons), periplasmatic, no gene assigned.
- 2 H+ [cytosol] + Nitrate [cytosol] + Ubiquinol-8 [cytosol] => H2O [cytosol] + 2 H+ [periplasm] + Nitrite [cytosol] + Ubiquinone-8 [cytosol]. Nitrate reductase (Ubiquinol-8), periplasmatic, no gene assigned.
- Nitrate [periplasm] + Ubiquinol-8 [cytosol] => H2O [periplasm] + Nitrite [periplasm] + Ubiquinone-8 [cytosol]. Respiratory nitrate reductase, periplasmic (Ubiquinol), periplasmatic, no gene assigned.
- Glycerol 3-phosphate + Chinone <=> Dihydroxyacetone phosphate + Hydroquinone in the cytosol. sn-glycerol 3-phosphate:quinone oxidoreductase, encoded by WP_000448115.1.

Genes: EC950941_RS0111015, EC950941_RS0111020, EC950941_RS0111025, EC950941_RS0111225, WP_000055996.1, EC950941_RS0110390, EC950941_RS0109015, EC950941_RS0103640, WP_001287034.1, WP_000796320.1, EC950941_RS0121545, EC950941_RS0111410, EC950941_RS0111415, EC950941_RS0121530, WP_000211045.1, EC950941_RS0112075, 869674.3.89_51.peg, EC950941_RS0104445, WP_000448115.1